pyruvate fermentation to (R)-acetoin II in an organism or community that the file does not name
Subsystem of BF (cumbof/muODE), a genome-scale metabolic model of an organism or community that the file does not name. It holds 7 reactions and 2 genes.

1. pyruvate:pyruvate acetaldehydetransferase (decarboxylating), EC 2.2.1.6
   2 Pyruvate + H+ => CO2 + ALCTT  (cytosol)
   Genes: CR626927_1_3151 or CR626927_1_3490

2. 2-Acetolactate pyruvate-lyase (carboxylating), EC 2.2.1.6
   ALCTT + TPP <=> Pyruvate + 2-Hydroxyethyl-ThPP  (cytosol)
   Genes: CR626927_1_3151 or CR626927_1_3490

3. pyruvate:thiamin diphosphate acetaldehydetransferase (decarboxylating), EC 2.2.1.6
   Pyruvate + H+ + TPP => CO2 + 2-Hydroxyethyl-ThPP  (cytosol)
   Genes: CR626927_1_3151 or CR626927_1_3490

4. (S)-2-Aceto-2-hydroxybutanoate pyruvate-lyase (carboxylating), EC 2.2.1.6
   2-Hydroxyethyl-ThPP + 2-Oxobutyrate <=> TPP + 2-Aceto-2-hydroxybutanoate  (cytosol)
   Genes: CR626927_1_3151 or CR626927_1_3490

5. (S)-2-Acetolactate pyruvate-lyase (carboxylating), EC 2.2.1.6
   TPP + (2S)-2-hydroxy-2-methyl-3-oxobutanoate <=> Pyruvate + 2-Hydroxyethyl-ThPP  (cytosol)
   Genes: CR626927_1_3151 or CR626927_1_3490

6. pyruvate:2-oxobutanoate acetaldehydetransferase (decarboxylating), EC 2.2.1.6
   Pyruvate + H+ + 2-Oxobutyrate => CO2 + 2-Aceto-2-hydroxybutanoate  (cytosol)
   Genes: CR626927_1_3151 or CR626927_1_3490

7. pyruvate:pyruvate acetaldehydetransferase (decarboxylating), EC 2.2.1.6
   2 Pyruvate + H+ => CO2 + (2S)-2-hydroxy-2-methyl-3-oxobutanoate  (cytosol)
   Genes: CR626927_1_3151 or CR626927_1_3490

Genes: CR626927_1_3151, CR626927_1_3490